BiGGr 562_46728: Anaplerotic Reactions
Organism: Escherichia coli (genome 562.46728)
7 reactions and 9 genes.
The model file names no subsystems; reactions are grouped by the subsystem or pathway that their identifiers have in BiGG, VMH, KEGG or MetaCyc, so a group may be only a fragment of its pathway.

reaction | equation | compartment | EC | gene rule | PMID
Isocitrate lyase | isocitrate(3-) => glyoxylate + succinate(2-) | cytosol | 4.1.3.1 | OHIPCCOO_05078 | -
malate synthase | acetyl-CoA(4-) + glyoxylate + H2O => coenzyme A(4-) + hydron + (S)-malate(2-) | cytosol | 2.3.3.9 | OHIPCCOO_05079 | -
malic enzyme (NAD) | (S)-malate(2-) + NAD(1-) => CO2 + NADH(2-) + pyruvate | cytosol | 1.1.1.38, 1.1.1.39 | OHIPCCOO_02716 | -
malic enzyme (NADP) | (S)-malate(2-) + NADP(3-) => CO2 + NADPH(4-) + pyruvate | cytosol | 1.1.1.40 | OHIPCCOO_01384 | -
inorganic triphosphatase | H2O + triphosphate(4-) => hydron + phosphate + diphosphate(3-) | cytosol | 3.6.1.25 | OHIPCCOO_01343 or OHIPCCOO_01095 or OHIPCCOO_00762 | -
phosphoenolpyruvate carboxykinase | ATP(4-) + oxaloacetate(2-) => ADP(3-) + CO2 + phosphonatoenolpyruvate | cytosol | 4.1.1.49 | OHIPCCOO_00436 | -
phosphoenolpyruvate carboxylase | CO2 + H2O + phosphonatoenolpyruvate => hydron + oxaloacetate(2-) + phosphate | cytosol | 4.1.1.31 | OHIPCCOO_05139 | -

Genes: OHIPCCOO_00436, OHIPCCOO_02716, OHIPCCOO_05078, OHIPCCOO_05139, OHIPCCOO_05079, OHIPCCOO_01384, OHIPCCOO_01343, OHIPCCOO_01095, OHIPCCOO_00762